blankName (saracardoso/Metabolic_Models): genome-scale metabolic model of Homo sapiens
File SMC06_SMC06-T_Proliferative CD8 Tcells.xml.gz in the GitHub repository saracardoso/Metabolic_Models.

The model has 11894 reactions, 7131 metabolites and 3052 genes. Metabolites by compartment: cytosol 2708, extracellular 1599, mitochondria 817, endoplasmic reticulum 783, peroxisome 422, lysosome 395, Golgi apparatus 286, nucleus 120, inner mitochondria 1.

Subsystems (reactions, genes):
- Transport reactions: 4034, 586
- Exchange/demand reactions: 1497, 0
- Drug metabolism: 572, 55
- Fatty acid oxidation: 455, 65
- Peptide metabolism: 242, 0
- Bile acid biosynthesis: 230, 97
- Formation and hydrolysis of cholesterol esters: 173, 4
- Leukotriene metabolism: 169, 205
- Carnitine shuttle (endoplasmic reticular): 131, 7
- Xenobiotics metabolism: 122, 98
- Sphingolipid metabolism: 120, 134
- Nucleotide metabolism: 118, 159
- Arachidonic acid metabolism: 118, 107
- Carnitine shuttle (mitochondrial): 112, 8
- Phenylalanine, tyrosine and tryptophan biosynthesis: 106, 109
- Purine metabolism: 104, 138
- Glycerophospholipid metabolism: 94, 109
- Inositol phosphate metabolism: 87, 108
- N-glycan metabolism: 84, 69
- Keratan sulfate degradation: 76, 13
- Omega-3 fatty acid metabolism: 75, 53
- Glycerolipid metabolism: 74, 66
- Pyrimidine metabolism: 73, 75
- Steroid metabolism: 73, 92
- Fatty acid activation (cytosolic): 67, 17
- Arginine and proline metabolism: 65, 53
- Glycine, serine and threonine metabolism: 63, 50
- Retinol metabolism: 63, 99
- Fatty acid biosynthesis: 62, 22
- Acyl-CoA hydrolysis: 62, 8
- Estrogen metabolism: 62, 71
- Folate metabolism: 62, 18
- Prostaglandin biosynthesis: 61, 39
- Beta oxidation of even-chain fatty acids (mitochondrial): 59, 13
- Keratan sulfate biosynthesis: 59, 22
- Cholesterol metabolism: 57, 31
- Carnitine shuttle (cytosolic): 56, 3
- Fatty acid activation (endoplasmic reticular): 55, 11
- Tyrosine metabolism: 53, 40
- Miscellaneous: 53, 68
- Valine, leucine, and isoleucine metabolism: 52, 48
- Beta oxidation of even-chain fatty acids (peroxisomal): 50, 9
- Blood group biosynthesis: 49, 16
- Tricarboxylic acid cycle and glyoxylate/dicarboxylate metabolism: 47, 53
- Chondroitin / heparan sulfate biosynthesis: 45, 44
- Vitamin E metabolism: 45, 55
- Chondroitin sulfate degradation: 44, 17
- Glycolysis / Gluconeogenesis: 40, 81
- Cysteine and methionine metabolism: 40, 39
- Glycosphingolipid biosynthesis-lacto and neolacto series: 40, 25
- Omega-6 fatty acid metabolism: 39, 38
- Starch and sucrose metabolism: 38, 31
- Beta oxidation of unsaturated fatty acids (n-9) (peroxisomal): 38, 9
- Beta oxidation of odd-chain fatty acids (mitochondrial): 38, 12
- Alanine, aspartate and glutamate metabolism: 37, 37
- Lysine metabolism: 37, 46
- Protein degradation: 35, 21
- Pyruvate metabolism: 33, 47
- Bile acid recycling: 33, 16
- Amino sugar and nucleotide sugar metabolism: 32, 31
- Fatty acid biosynthesis (unsaturated): 32, 15
- Glycosphingolipid biosynthesis-ganglio series: 32, 24
- Nicotinate and nicotinamide metabolism: 32, 48
- Fatty acid biosynthesis (even-chain): 30, 6
- Eicosanoid metabolism: 30, 32
- Heparan sulfate degradation: 30, 13
- Pentose phosphate pathway: 29, 29
- Fatty acid biosynthesis (odd-chain): 29, 1
- Linoleate metabolism: 29, 61
- Androgen metabolism: 29, 23
- Glycosylphosphatidylinositol (GPI)-anchor biosynthesis: 29, 25
- Vitamin D metabolism: 28, 10
- Cholesterol biosynthesis 1 (Bloch pathway): 27, 21
- Biopterin metabolism: 27, 12
- Pool reactions: 25, 19
- Protein assembly: 24, 13
- Beta oxidation of poly-unsaturated fatty acids (mitochondrial): 22, 11
- Galactose metabolism: 21, 29
- Propanoate metabolism: 21, 45
- Acylglycerides metabolism: 21, 39
- Beta oxidation of phytanic acid (peroxisomal): 21, 24
- Beta oxidation of unsaturated fatty acids (n-9) (mitochondrial): 21, 14
- Glycosphingolipid metabolism: 21, 78
- Isolated: 21, 474
- Aminoacyl-tRNA biosynthesis: 20, 20
- Fatty acid elongation (even-chain): 20, 15
- O-glycan metabolism: 19, 33
- Beta oxidation of di-unsaturated fatty acids (n-6) (peroxisomal): 19, 11
- Beta oxidation of di-unsaturated fatty acids (n-6) (mitochondrial): 19, 16
- Pantothenate and CoA biosynthesis: 19, 15
- Porphyrin metabolism: 18, 18
- Fructose and mannose metabolism: 17, 27
- Glutathione metabolism: 17, 33
- Beta oxidation of unsaturated fatty acids (n-7) (mitochondrial): 17, 14
- Cholesterol biosynthesis 3 (Kandustch-Russell pathway): 16, 9
- Pentose and glucuronate interconversions: 15, 13
- Histidine metabolism: 15, 45
- Tryptophan metabolism: 14, 19
- Biotin metabolism: 14, 4
- Beta-alanine metabolism: 13, 19
- Beta oxidation of branched-chain fatty acids (mitochondrial): 13, 10
- Serotonin and melatonin biosynthesis: 13, 29
- Metabolism of other amino acids: 12, 9
- Fatty acid elongation (odd-chain): 12, 15
- Fatty acid desaturation (even-chain): 12, 6
- Dietary fiber binding: 12, 0
- Glucocorticoid biosynthesis: 11, 8
- Ascorbate and aldarate metabolism: 11, 8
- Vitamin B6 metabolism: 11, 8
- Oxidative phosphorylation: 10, 100
- ROS detoxification: 10, 4
- Terpenoid backbone biosynthesis: 10, 8
- Glycosphingolipid biosynthesis-globo series: 10, 13
- Ubiquinone synthesis: 10, 3
- Artificial reactions: 9, 0
- Protein modification: 8, 205
- Sulfur metabolism: 8, 7
- C5-branched dibasic acid metabolism: 8, 3
- Carnitine shuttle (peroxisomal): 8, 7
- Beta oxidation of unsaturated fatty acids (n-7) (peroxisomal): 8, 9
- Ether lipid metabolism: 8, 40
- Phosphatidylinositol phosphate metabolism: 8, 9
- Butanoate metabolism: 7, 18
- Riboflavin metabolism: 6, 13
- Thiamine metabolism: 6, 3
- Vitamin A metabolism: 6, 7
- Phenylalanine metabolism: 6, 3
- Cholesterol biosynthesis 2: 4, 3
- Heme synthesis: 4, 2
- Vitamin B12 metabolism: 3, 2
- Heme degradation: 3, 3
- CoA synthesis: 3, 1
- Fatty acid desaturation (odd-chain): 2, 2
- Urea cycle: 2, 1
- Hippurate metabolism: 2, 0
- Lipoic acid metabolism: 1, 1
- Beta oxidation of odd-chain fatty acids (peroxisomal): 1, 0
- Vitamin C metabolism: 1, 0
- Vitamin B2 metabolism: 1, 1
- CoA catabolism: 1, 0

Biomass reaction Protein pool for biomass reaction: 0.0721 glycyl-tRNA(gly) + 0.0801 L-alanyl-tRNA(ala) + 0.0512 L-arginyl-tRNA(arg) + 0.0375 L-asparaginyl-tRNA(asn) + 0.0556 L-aspartyl-tRNA(asp) + 0.0183 L-cysteinyl-tRNA(cys) + 0.0428 L-glutaminyl-tRNA(gln) + 0.0783 L-glutamyl-tRNA(glu) + 0.0228 L-histidyl-tRNA(his) + 0.0442 L-isoleucyl-tRNA(ile) + 0.0911 L-leucyl-tRNA(leu) + 0.0719 L-lysyl-tRNA(lys) + 0.0222 L-methionyl-tRNA(met) + 0.0368 L-phenylalanyl-tRNA(phe) + 0.051 L-prolyl-tRNA(pro) + 0.0661 L-seryl-tRNA(ser) + 0.0535 L-threonyl-tRNA(thr) + 0.0098 L-tryptophanyl-tRNA(trp) + 0.0281 L-tyrosyl-tRNA(tyr) + 0.0667 L-valyl-tRNA(val) => 0.0801 tRNA(ala) + 0.0512 tRNA(arg) + 0.0375 tRNA(asn) + 0.0556 tRNA(asp) + 0.0183 tRNA(cys) + 0.0428 tRNA(gln) + 0.0783 tRNA(glu) + 0.0721 tRNA(gly) + 0.0228 tRNA(his) + 0.0442 tRNA(ile) + 0.0911 tRNA(leu) + 0.0719 tRNA(lys) + 0.0222 tRNA(met) + 0.0368 tRNA(phe) + 0.051 tRNA(pro) + 0.0661 tRNA(ser) + 0.0535 tRNA(thr) + 0.0098 tRNA(trp) + 0.0281 tRNA(tyr) + 0.0667 tRNA(val) + protein pool biomass

Biomass reaction Lipid pool for biomass reaction: 0.1155 cholesterol + 0.0115 cholesterol-ester pool + 0.0205 CL pool + 0.5029 PC-LD pool + 0.1905 PE-LD pool + 0.0692 PI pool + 0.019 PS-LD pool + 0.0613 SM pool + 0.0096 PG-CL pool => lipid pool biomass